One subsystem of EMBL GEMs Lysinibacillus sphaericus LMG 22257, a genome-scale metabolic model of Lysinibacillus sphaericus LMG 22257: 47 reactions and 29 genes.
The model file names no subsystems; reactions are grouped by the subsystem or pathway that their identifiers have in BiGG, VMH, KEGG or MetaCyc, so a group may be only a fragment of its pathway.

1. Acyl-CoA dehydrogenase (butanoyl-CoA), EC 1.3.99.3
   Butanoyl-CoA + FAD ⇌ Crotonoyl-CoA + FADH2  (cytosol)
   Genes: WP_075527470.1 or WP_075527476.1 or WP_075527566.1 or WP_075527567.1 or WP_075527586.1

2. 3-hydroxyacyl-CoA dehydratase (3-hydroxybutanoyl-CoA), EC 4.2.1.55
   (S)-3-Hydroxybutanoyl-CoA ⇌ Crotonoyl-CoA + H2O  (cytosol)
   Genes: WP_075528865.1 or WP_075529359.1 or WP_082295163.1

3. Acyl-CoA dehydrogenase (hexanoyl-CoA), EC 1.3.99.3
   FAD + Hexanoyl-CoA (n-C6:0CoA) ⇌ FADH2 + Trans-Hex-2-enoyl-CoA  (cytosol)
   Genes: WP_075527470.1 or WP_075527476.1 or WP_075527566.1 or WP_075527567.1 or WP_075527586.1

4. 3-hydroxyacyl-CoA dehydratase (3-hydroxyhexanoyl-CoA), EC 4.2.1.74
   (S)-3-Hydroxyhexanoyl-CoA ⇌ H2O + Trans-Hex-2-enoyl-CoA  (cytosol)
   Genes: WP_075527429.1 or WP_075528688.1 or WP_075528865.1 or WP_075529359.1 or WP_082295163.1

5. Acyl-CoA dehydrogenase (octanoyl-CoA), EC 1.3.99.3
   FAD + Octanoyl-CoA (n-C8:0CoA) ⇌ FADH2 + Trans-Oct-2-enoyl-CoA  (cytosol)
   Genes: WP_075527470.1 or WP_075527566.1 or WP_075527567.1 or WP_075527586.1

6. 3-hydroxyacyl-CoA dehydratase (3-hydroxyoctanoyl-CoA), EC 4.2.1.74
   (S)-3-Hydroxyoctanoyl-CoA ⇌ H2O + Trans-Oct-2-enoyl-CoA  (cytosol)
   Genes: WP_075527429.1 or WP_075528688.1 or WP_075528865.1 or WP_075529359.1 or WP_082295163.1

7. Acyl-CoA dehydrogenase (dodecanoyl-CoA), EC 1.3.99.3
   Dodecanoyl-CoA (n-C12:0CoA) + FAD → Trans-Dodec-2-enoyl-CoA + FADH2  (cytosol)
   Genes: WP_075527470.1 or WP_075527566.1 or WP_075527567.1 or WP_075527586.1

8. 3-hydroxyacyl-CoA dehydratase (3-hydroxydodecanoyl-CoA), EC 4.2.1.74
   (S)-3-Hydroxydodecanoyl-CoA ⇌ Trans-Dodec-2-enoyl-CoA + H2O  (cytosol)
   Genes: WP_075528865.1 or WP_075529359.1 or WP_082295163.1

9. Acyl-CoA dehydrogenase (tetradecanoyl-CoA), EC 1.3.99.3
   FAD + Tetradecanoyl-CoA (n-C14:0CoA) ⇌ FADH2 + Trans-Tetradec-2-enoyl-CoA  (cytosol)
   Genes: WP_075527470.1 or WP_075527566.1 or WP_075527567.1 or WP_075527586.1

10. 3-cis-2-trans-enoyl-CoA isomerase, EC 5.3.3.8
   Tetradecenoyl-CoA (n-C14:1CoA) ⇌ Trans-Tetradec-2-enoyl-CoA  (cytosol)
   Genes: WP_075528865.1 or WP_075529318.1 or WP_075529359.1 or WP_082295163.1

11. 3-hydroxyacyl-CoA dehydratase (3-hydroxytetradecanoyl-CoA), EC 4.2.1.74
   (S)-3-Hydroxytetradecanoyl-CoA ⇌ H2O + Trans-Tetradec-2-enoyl-CoA  (cytosol)
   Genes: WP_075527429.1 or WP_075528688.1 or WP_075528865.1 or WP_075529359.1 or WP_082295163.1

12. Acyl-CoA dehydrogenase (octadecanoyl-CoA)
   FAD + Stearoyl-CoA (n-C18:0CoA) ⇌ FADH2 + Trans-Octadec-2-enoyl-CoA  (cytosol)
   Genes: WP_075527470.1 or WP_075527566.1 or WP_075527567.1 or WP_075527586.1

13. 3-cis-2-trans-enoyl-CoA isomerase, EC 5.3.3.8
   Octadecenoyl-CoA (n-C18:1CoA) ⇌ Trans-Octadec-2-enoyl-CoA  (cytosol)
   Genes: WP_075528865.1 or WP_075529318.1 or WP_075529359.1 or WP_082295163.1

14. 3-hydroxyacyl-CoA dehydratase (3-hydroxyoctadecanoyl-CoA), EC 4.2.1.134
   (S)-3-Hydroxyoctadecanoyl-CoA ⇌ H2O + Trans-Octadec-2-enoyl-CoA  (cytosol)
   Genes: WP_075528865.1 or WP_075529359.1 or WP_082295163.1

15. 3-cis-2-trans-enoyl-CoA isomerase, EC 5.3.3.8
   Hexadecenoyl-CoA (n-C16:1CoA) ⇌ Trans-Hexadec-2-enoyl-CoA  (cytosol)
   Genes: WP_075528865.1 or WP_075529318.1 or WP_075529359.1 or WP_082295163.1

16. Acyl-CoA dehydrogenase (hexadecanoyl-CoA), EC 1.3.99.3
   FAD + Palmitoyl-CoA (n-C16:0CoA) ⇌ FADH2 + Trans-Hexadec-2-enoyl-CoA  (cytosol)
   Genes: WP_075527470.1 or WP_075527566.1 or WP_075527567.1 or WP_075527586.1

17. 3-hydroxyacyl-CoA dehydratase (3-hydroxyhexadecanoyl-CoA), EC 4.2.1.74
   (S)-3-Hydroxyhexadecanoyl-CoA ⇌ H2O + Trans-Hexadec-2-enoyl-CoA  (cytosol)
   Genes: WP_075527429.1 or WP_075528688.1 or WP_075528865.1 or WP_075529359.1 or WP_082295163.1

18. Acetyl-CoA C-acetyltransferase, EC 2.3.1.9
   2 Acetyl-CoA ⇌ Acetoacetyl-CoA + CoA  (cytosol)
   Genes: WP_075526849.1 or WP_075527477.1 or WP_075527565.1 or WP_075528338.1 or WP_075529024.1

19. 3-hydroxyacyl-CoA dehydrogenase (acetoacetyl-CoA), EC 1.1.1.35
   Acetoacetyl-CoA + H+ + NADH ⇌ (S)-3-Hydroxybutanoyl-CoA + NAD+  (cytosol)
   Genes: WP_082294987.1

20. 3-hydroxyacyl-CoA dehydrogenase (acetoacetyl-CoA), EC 1.1.1.35
   (S)-3-Hydroxybutanoyl-CoA + NAD+ → Acetoacetyl-CoA + H+ + NADH  (cytosol)
   Genes: WP_075527281.1 or WP_075529318.1

21. Acetyl-CoA C-acyltransferase (butanoyl-CoA) (r), EC 2.3.1.9
   Acetyl-CoA + Butanoyl-CoA ⇌ 3-Oxohexanoyl-CoA + CoA  (cytosol)
   Genes: WP_075526849.1 or WP_075527077.1 or WP_075527477.1 or WP_075528338.1

22. 3-hydroxyacyl-CoA dehydrogenase (3-oxohexanoyl-CoA), EC 1.1.1.35
   3-Oxohexanoyl-CoA + H+ + NADH ⇌ (S)-3-Hydroxyhexanoyl-CoA + NAD+  (cytosol)
   Genes: WP_075527076.1 or WP_082294987.1

23. 3-hydroxyacyl-CoA dehydrogenase (3-oxohexanoyl-CoA), EC 1.1.1.35
   (S)-3-Hydroxyhexanoyl-CoA + NAD+ → 3-Oxohexanoyl-CoA + H+ + NADH  (cytosol)
   Genes: WP_075527281.1 or WP_075529318.1

24. Acetyl-CoA C-acyltransferase (hexanoyl-CoA) (r), EC 2.3.1.9
   Acetyl-CoA + Hexanoyl-CoA (n-C6:0CoA) ⇌ 3-Oxooctanoyl-CoA + CoA  (cytosol)
   Genes: WP_075526849.1 or WP_075527077.1 or WP_075527477.1

25. 3-hydroxyacyl-CoA dehydrogenase (3-oxooctanoyl-CoA), EC 1.1.1.35
   3-Oxooctanoyl-CoA + H+ + NADH ⇌ (S)-3-Hydroxyoctanoyl-CoA + NAD+  (cytosol)
   Genes: WP_075527076.1 or WP_082294987.1

26. 3-hydroxyacyl-CoA dehydrogenase (3-oxooctanoyl-CoA), EC 1.1.1.35
   (S)-3-Hydroxyoctanoyl-CoA + NAD+ → 3-Oxooctanoyl-CoA + H+ + NADH  (cytosol)
   Genes: WP_075527281.1 or WP_075529318.1

27. Acetyl-CoA C-acyltransferase (octanoyl-CoA) (r), EC 2.3.1.9
   Acetyl-CoA + Octanoyl-CoA (n-C8:0CoA) ⇌ 3-Oxodecanoyl-CoA + CoA  (cytosol)
   Genes: WP_075526849.1 or WP_075527077.1 or WP_075527477.1

28. 3-hydroxyacyl-CoA dehydrogenase (3-oxodecanoyl-CoA), EC 1.1.1.35
   3-Oxodecanoyl-CoA + H+ + NADH ⇌ (S)-3-Hydroxydecanoyl-CoA + NAD+  (cytosol)
   Genes: WP_075527076.1 or WP_082294987.1

29. 3-hydroxyacyl-CoA dehydratase (3-hydroxydecanoyl-CoA), EC 4.2.1.74
   (S)-3-Hydroxydecanoyl-CoA ⇌ Trans-Dec-2-enoyl-CoA + H2O  (cytosol)
   Genes: WP_075527429.1 or WP_075528688.1 or WP_075528865.1 or WP_075529359.1 or WP_082295163.1

30. Acyl-CoA dehydrogenase (decanoyl-CoA), EC 1.3.99.3
   Decanoyl-CoA (n-C10:0CoA) + FAD ⇌ Trans-Dec-2-enoyl-CoA + FADH2  (cytosol)
   Genes: WP_075527470.1 or WP_075527566.1 or WP_075527567.1 or WP_075527586.1

31. 3-hydroxyacyl-CoA dehydrogenase (3-oxodecanoyl-CoA), EC 1.1.1.35
   (S)-3-Hydroxydecanoyl-CoA + NAD+ → 3-Oxodecanoyl-CoA + H+ + NADH  (cytosol)
   Genes: WP_075527281.1 or WP_075529318.1

32. Acetyl-CoA C-acyltransferase (decanoyl-CoA) (r), EC 2.3.1.9
   3-Oxododecanoyl-CoA + CoA → Acetyl-CoA + Decanoyl-CoA (n-C10:0CoA)  (cytosol)
   Genes: WP_075526849.1 or WP_075527477.1

33. Acetyl-CoA C-acyltransferase (dodecanoyl-CoA) (r), EC 2.3.1.9
   Acetyl-CoA + Dodecanoyl-CoA (n-C12:0CoA) ⇌ 3-Oxotetradecanoyl-CoA + CoA  (cytosol)
   Genes: WP_075526849.1 or WP_075527477.1

34. 3-hydroxyacyl-CoA dehydrogenase (3-oxotetradecanoyl-CoA), EC 1.1.1.35
   3-Oxotetradecanoyl-CoA + H+ + NADH ⇌ (S)-3-Hydroxytetradecanoyl-CoA + NAD+  (cytosol)
   Genes: WP_075527076.1 or WP_082294987.1

35. 3-hydroxyacyl-CoA dehydrogenase (3-oxotetradecanoyl-CoA), EC 1.1.1.35
   (S)-3-Hydroxytetradecanoyl-CoA + NAD+ → 3-Oxotetradecanoyl-CoA + H+ + NADH  (cytosol)
   Genes: WP_075527281.1 or WP_075529318.1

36. Acetyl-CoA C-acyltransferase (tetradecanoyl-CoA) (r), EC 2.3.1.9
   Acetyl-CoA + Tetradecanoyl-CoA (n-C14:0CoA) ⇌ 3-Oxohexadecanoyl-CoA + CoA  (cytosol)
   Genes: WP_075526849.1 or WP_075527077.1 or WP_075527477.1

37. 3-hydroxyacyl-CoA dehydrogenase (3-oxohexadecanoyl-CoA), EC 1.1.1.35
   3-Oxohexadecanoyl-CoA + H+ + NADH ⇌ (S)-3-Hydroxyhexadecanoyl-CoA + NAD+  (cytosol)
   Genes: WP_075527076.1 or WP_082294987.1

38. 3-hydroxyacyl-CoA dehydrogenase (3-oxohexadecanoyl-CoA), EC 1.1.1.35
   (S)-3-Hydroxyhexadecanoyl-CoA + NAD+ → 3-Oxohexadecanoyl-CoA + H+ + NADH  (cytosol)
   Genes: WP_075527281.1 or WP_075529318.1

39. Acetyl-CoA acyltransferase (hexadecanoyl-CoA), (r)
   3-Oxooctadecanoyl-CoA + CoA ⇌ Acetyl-CoA + Palmitoyl-CoA (n-C16:0CoA)  (cytosol)
   Genes: WP_075527477.1

40. Acetyl-CoA carboxylase, EC 6.4.1.2
   Acetyl-CoA + ATP + Bicarbonate → ADP + H+ + Malonyl-CoA + Phosphate  (cytosol)
   Genes: (WP_075527934.1 and WP_075529300.1) or (WP_075527361.1 and WP_075527362.1 and WP_075527962.1 and WP_075527963.1 and WP_075528192.1)

41. Malonyl-CoA-ACP transacylase, EC 2.3.1.86
   Acyl carrier protein + Malonyl-CoA ⇌ CoA + Malonyl-[acyl-carrier protein]  (cytosol)

42. Beta-ketoacyl-ACP synthase, EC 2.3.1.86
   Acetyl-ACP + H+ + Malonyl-[acyl-carrier protein] → Acyl carrier protein + Acetoacetyl-ACP + CO2  (cytosol)
   Genes: WP_082295112.1

43. Acetyl-CoA ACP transacylase, EC 2.3.1.86
   Acyl carrier protein + Acetyl-CoA ⇌ Acetyl-ACP + CoA  (cytosol)
   Genes: WP_075527180.1

44. 3-hydroxyacyl-CoA dehydrogenase (3-oxododecanoyl-CoA), EC 1.1.1.35
   3-Oxododecanoyl-CoA + H+ + NADH ⇌ (S)-3-Hydroxydodecanoyl-CoA + NAD+  (cytosol)
   Genes: WP_075527076.1 or WP_082294987.1

45. 3-hydroxyacyl-CoA dehydrogenase (3-oxododecanoyl-CoA), EC 1.1.1.35
   (S)-3-Hydroxydodecanoyl-CoA + NAD+ → 3-Oxododecanoyl-CoA + H+ + NADH  (cytosol)
   Genes: WP_075527281.1 or WP_075529318.1

46. 3-hydroxyacyl-CoA dehydrogenase (3-oxooctadecanoyl-CoA), peroxisomal, EC 1.1.1.35
   3-Oxooctadecanoyl-CoA + H+ + NADH ⇌ (S)-3-Hydroxyoctadecanoyl-CoA + NAD+  (cytosol)
   Genes: WP_082294987.1

47. 3-hydroxyacyl-CoA dehydrogenase (3-oxooctadecanoyl-CoA), EC 1.1.1.35
   (S)-3-Hydroxyoctadecanoyl-CoA + NAD+ → 3-Oxooctadecanoyl-CoA + H+ + NADH  (cytosol)
   Genes: WP_075529318.1

Subsystem: Membrane Lipid Metabolism